Glycerophospholipid metabolism in Lactiplantibacillus plantarum
Subsystem of Lactobacillus plantarum strain LZ206 (Tjmoutinho/Lactobacillus), a genome-scale metabolic model of Lactiplantibacillus plantarum. It holds 10 reactions and 12 genes.
The model file names no subsystems; reactions are grouped by the subsystem or pathway that their identifiers have in BiGG, VMH, KEGG or MetaCyc, so a group may be only a fragment of its pathway.

1. sn-Glycero-3-phosphocholine glycerophosphohydrolase (rxn00758_c), EC 3.1.4.2, 3.1.4.46
   H2O + Glycerophosphocholine -> H+ + Glycerol-3-phosphate + Choline  (cytosol)
   Genes: 1590_._265_._peg_._1182 or 1590_._265_._peg_._1367 or 1590_._265_._peg_._242

2. sn-Glycerol-3-phosphate:oxygen 2-oxidoreductase (rxn00614_c), EC 1.1.3.21
   O2 + Glycerol-3-phosphate -> H2O2 + Glycerone-phosphate  (cytosol)
   Genes: 1590_._265_._peg_._2225

3. sn-Glycerol-3-phosphate:NADP+ 2-oxidoreductase (rxn00612_c), EC 1.1.1.94
   NADP + Glycerol-3-phosphate <-> NADPH + H+ + Glycerone-phosphate  (cytosol)
   Genes: 1590_._265_._peg_._1911 or 1590_._265_._peg_._1911

4. sn-Glycerol-3-phosphate:NAD+ 2-oxidoreductase (rxn00611_c), EC 1.1.1.8, 1.1.1.94
   NAD + Glycerol-3-phosphate <-> NADH + H+ + Glycerone-phosphate  (cytosol)
   Genes: 1590_._265_._peg_._1911 or 1590_._265_._peg_._1911

5. Acyl-CoA:glycerone-phosphate O-acyltransferase (rxn05919_c), EC 2.3.1.42
   Glycerone-phosphate + Acyl-CoA <-> CoA + Acylglycerone phosphate  (cytosol)
   Genes: 1590_._265_._peg_._280

6. sn-Glycero-3-phosphoethanolamine glycerophosphohydrolase (rxn01073_c), EC 3.1.4.2, 3.1.4.46
   H2O + Glycerophosphoethanolamine <-> H+ + Glycerol-3-phosphate + Aminoethanol  (cytosol)
   Genes: 1590_._265_._peg_._1182 or 1590_._265_._peg_._1367 or 1590_._265_._peg_._242

7. CTP:sn-glycerol-3-phosphate cytidylyltransferase (rxn00621_c), EC 2.7.7.39
   CTP + Glycerol-3-phosphate <-> PPi + CDPglycerol  (cytosol)
   Genes: 1590_._265_._peg_._1436 or 1590_._265_._peg_._1501 or 1590_._265_._peg_._2321

8. ethanolamine ammonia-lyase (acetaldehyde-forming) (rxn00539_c), EC 4.3.1.7
   Aminoethanol <-> NH3 + Acetaldehyde  (cytosol)
   Genes: 1590_._265_._peg_._2871

9. ATP:choline phosphotransferase (rxn00751_c), EC 2.7.1.32
   ATP + Choline <-> ADP + H+ + Phosphocholine  (cytosol)
   Genes: 1590_._265_._peg_._1031

10. CTP:ethanolamine-phosphate cytidylyltransferase (rxn01479_c), EC 2.7.7.14
   CTP + Phosphoethanolamine <-> PPi + CDPethanolamine  (cytosol)
   Genes: 1590_._265_._peg_._1223

Genes: 1590_._265_._peg_._2871, 1590_._265_._peg_._2225, 1590_._265_._peg_._1911, 1590_._265_._peg_._1182, 1590_._265_._peg_._1367, 1590_._265_._peg_._242, 1590_._265_._peg_._1223, 1590_._265_._peg_._1031, 1590_._265_._peg_._280, 1590_._265_._peg_._1436, 1590_._265_._peg_._1501, 1590_._265_._peg_._2321